One subsystem of MGYG000308428.gff (ParkinsonLab/ChickenGIT_modeling), a genome-scale metabolic model of an organism or community that the file does not name: 7 reactions and 4 genes.

reaction | equation | compartment | EC | gene rule | PMID
D-fructose-1,6-bisphosphate D-glyceraldehyde-3-phosphate-lyase (glycerone-phosphate-forming) | D-fructose-1,6-bisphosphate ⇌ Glyceraldehyde3-phosphate + Glycerone-phosphate | cytosol | 4.1.2.13, 4.1.2.7 | MGYG000308428_1_5312_4371 | -
D-glyceraldehyde-3-phosphate aldose-ketose-isomerase | Glyceraldehyde3-phosphate ⇌ Glycerone-phosphate | cytosol | 5.3.1.1 | MGYG000308428_33_5103_4390 | -
Sedoheptulose 1,7-bisphosphate D-glyceraldehyde-3-phosphate-lyase | Sedoheptulose 1,7-bisphosphate ⇌ Glycerone-phosphate + D-Erythrose4-phosphate | cytosol | 4.1.2.13, 4.1.2.7 | MGYG000308428_1_5312_4371 | -
D-Fructose 1-phosphate D-glyceraldehyde-3-phosphate-lyase | D-fructose-1-phosphate ⇌ Glycerone-phosphate + D-Glyceraldehyde | cytosol | 4.1.2.13, 4.1.2.7 | MGYG000308428_1_5312_4371 | -
beta-D-fructose-1,6-bisphosphate D-glyceraldehyde-3-phosphate-lyase (glycerone-phosphate-forming) | 1,6-di-O-phosphonato-beta-D-fructofuranose ⇌ Glyceraldehyde3-phosphate + Glycerone-phosphate | cytosol | 4.1.2.13, 4.1.2.7 | MGYG000308428_1_5312_4371 | -
ATP:3-phospho-D-glycerate 1-phosphotransferase | ATP + 3-Phosphoglycerate ⇌ ADP + 1,3-Bisphospho-D-glycerate | cytosol | 2.7.2.3 | MGYG000308428_33_6811_5639 | -
D-Glyceraldehyde-3-phosphate:NADP+ oxidoreductase(phosphorylating) | H+ + NADPH + 1,3-Bisphospho-D-glycerate → Phosphate + NADP + Glyceraldehyde3-phosphate | cytosol | 1.2.1.13 | MGYG000308428_33_7898_6909 | -

Genes: MGYG000308428_33_5103_4390, MGYG000308428_33_7898_6909, MGYG000308428_1_5312_4371, MGYG000308428_33_6811_5639

Subsystem: Calvin-Benson-Bassham cycle